One subsystem of EMBL GEMs Corynebacterium aurimucosum 1237 CAUR, a genome-scale metabolic model of Corynebacterium aurimucosum 1237 CAUR: 19 reactions and 1 gene.
The model file names no subsystems; reactions are grouped by the subsystem or pathway that their identifiers have in BiGG, VMH, KEGG or MetaCyc, so a group may be only a fragment of its pathway.

- D-Arabinose 5-phosphate + H2O + Phosphoenolpyruvate -> 3-Deoxy-D-manno-octulosonate 8-phosphate + Phosphate in the cytosol. 3-deoxy -D-manno-octulosonic -acid 8-phosphate synthase (EC 2.5.1.55), no gene assigned.
- H2O + 3-Deoxy-D-manno-octulosonate 8-phosphate -> 3-Deoxy-D-manno-2-octulosonate + Phosphate in the cytosol. 3-deoxy-manno-octulosonate-8-phosphatase (EC 3.1.3.45), no gene assigned.
- CTP + 3-Deoxy-D-manno-2-octulosonate -> CMP-3-deoxy-D-manno-octulosonate + Diphosphate in the cytosol. 3-deoxy-manno-octulosonate cytidylyltransferase (EC 2.7.7.38), no gene assigned.
- CMP-3-deoxy-D-manno-octulosonate + 2,3,2'3'-Tetrakis(beta-hydroxymyristoyl)-D-glucosaminyl-1,6-beta-D-glucosamine 1,4'-bisphosphate -> CMP + H+ + KDO-lipid IV(A) in the cytosol. 3-deoxy-D-manno-octulosonic acid transferase (EC 2.4.99.12), no gene assigned.
- CMP-3-deoxy-D-manno-octulosonate + KDO-lipid IV(A) -> CMP + H+ + KDO(2)-lipid IV(A) in the cytosol. 3-deoxy-D-manno-octulosonic acid transferase (EC 2.4.99.13), no gene assigned.
- Dodecanoyl-ACP (n-C12:0ACP) + KDO(2)-lipid IV(A) -> Acyl carrier protein + KDO(2)-lipid IV(A) with laurate in the cytosol. Endotoxin Synthesis (lauroyl transferase) (EC 2.3.1.241), no gene assigned.
- (R)-3-Hydroxytetradecanoyl-[acyl-carrier protein] + UDP-N-acetyl-D-glucosamine <-> Acyl carrier protein + UDP-3-O-(3-hydroxytetradecanoyl)-N-acetylglucosamine in the cytosol. UDP-N-acetylglucosamine acyltransferase (EC 2.3.1.129), no gene assigned.
- H2O + UDP-3-O-(3-hydroxytetradecanoyl)-N-acetylglucosamine -> Acetate + UDP-3-O-(3-hydroxytetradecanoyl)-D-glucosamine in the cytosol. UDP-3-O-acetylglucosamine deacetylase (EC 3.5.1.108), no gene assigned.
- (R)-3-Hydroxytetradecanoyl-[acyl-carrier protein] + UDP-3-O-(3-hydroxytetradecanoyl)-D-glucosamine -> Acyl carrier protein + H+ + UDP-2,3-bis(3-hydroxytetradecanoyl)glucosamine in the cytosol. UDP-3-O-(3-hydroxymyristoyl)glucosamine acyltransferase (EC 2.3.1.191), no gene assigned.
- 2,3-Bis(3-hydroxytetradecanoyl)-beta-D-glucosaminyl 1-phosphate + UDP-2,3-bis(3-hydroxytetradecanoyl)glucosamine -> H+ + Lipid A Disaccharide + UDP in the cytosol. Lipid A disaccaride synthase (EC 2.4.1.182), no gene assigned.
- ATP + Lipid A Disaccharide -> ADP + H+ + 2,3,2'3'-Tetrakis(beta-hydroxymyristoyl)-D-glucosaminyl-1,6-beta-D-glucosamine 1,4'-bisphosphate in the cytosol. Tetraacyldisaccharide 4'kinase (EC 2.7.1.130), no gene assigned.
- H2O + UDP-2,3-bis(3-hydroxytetradecanoyl)glucosamine -> 2 H+ + 2,3-Bis(3-hydroxytetradecanoyl)-beta-D-glucosaminyl 1-phosphate + UMP in the cytosol. UDP-sugar hydrolase (EC 3.6.1.54), no gene assigned.
- KDO(2)-lipid IV(A) with laurate + Myristoyl-ACP (n-C14:0ACP) -> Acyl carrier protein + KDO(2)-lipid (A) in the cytosol. Endotoxin Synthesis (myristoyl transferase) (EC 2.3.1.243), no gene assigned.
- ATP [cytosol] + H2O [cytosol] + KDO(2)-lipid (A) [cytosol] -> ADP [cytosol] + H+ [cytosol] + Phosphate [cytosol] + KDO(2)-lipid (A) [periplasm]. Lipid A transport via ABC system (periplasm), encoded by WP_049360410.1.
- KDO(2)-lipid (A) [periplasm] -> KDO(2)-lipid (A) [extracellular space]. Lipid A transport via vector (periplasm to extracellular), no gene assigned.
- Undecaprenyl phosphate + UDPgalactose -> UMP + Undecaprenyl-diphosphate-galactose in the cytosol. Galactosyltransferase LPS O antigen biosynthesis, no gene assigned.
- DTDP-L-rhamnose + Undecaprenyl-diphosphate-galactose -> DTDP + H+ + Undecaprenyl-diphosphate-galactose-rhamnose in the cytosol. Rhamnosyl transferase LPS O antigen biosynthesis, no gene assigned.
- GDP-D-mannose + Undecaprenyl-diphosphate-galactose-rhamnose -> GDP + H+ + Undecaprenyl-diphosphate-galactose-rhamnose-mannose in the cytosol. Mannosyl transferase LPS O antigen biosynthesis, no gene assigned.
- Undecaprenyl-diphosphate-galactose-rhamnose-mannose + CDP-abequose -> CDP + H+ + Undecaprenyl diphosphate galactose-rhamnose-mannose-abequose in the cytosol. Abequosyl transferase LPS O antigen biosynthesis, no gene assigned.

Subsystem: Lipopolysaccharide Biosynthesis / Recycling